A KEGG organism pathway
Organism: Chryseobacterium sp. JV274 (Prokaryotes > Bacteria > Bacteroidota > Chryseobacterium)
Genes are placed on KEGG's reference pathway by orthology. The organism may not use every step.

## Interactions and regulation (reference wiring, genes placed by orthology)
  Lipopolysaccharide is linked to the complex of CHRYMOREF3P_3246 [wzt] + CHRYMOREF3P_3247 [wzm] (relation type not given).
  Lipoprotein is linked to the complex of lolD + lolE/CHRYMOREF3P_3660 [lolC_E_F] (relation type not given).
  Lipopolysaccharide is linked to the complex of lptB + CHRYMOREF3P_3144 [lptG] + CHRYMOREF3P_0288 [lptF] (relation type not given).
  Betaine/Choline/L-Proline is linked to the complex of proV + CHRYMOREF3P_3879 [proW] + CHRYMOREF3P_3878 [proX] (relation type not given).
  Betaine/Choline/L-Proline is linked to the complex of yehX + yehW (relation type not given).
  D-Methionine is linked to the complex of metN + metI + metQ (relation type not given).
  Phospholipid is linked to the complex of CHRYMOREF3P_0119 [mlaF]/CHRYMOREF3P_2659 [mlaF] + CHRYMOREF3P_0120 [mlaE]/CHRYMOREF3P_2658 [mlaE] + CHRYMOREF3P_0118 [mlaD]/CHRYMOREF3P_2643 [mlaD] (relation type not given).

## Genes
  CHRYMOREF3P_3878: Glycine betaine ABC transport system, glycine betaine-binding protein OpuAC [K02002]
  CHRYMOREF3P_3879: Glycine betaine ABC transport system, permease protein OpuAB [K02001]
  proV (CHRYMOREF3P_3880): glycine betaine transporter subunit; ATP-binding compoent of ABC superfamily [K02000; EC 7.6.2.9]
  yehW (CHRYMOREF3P_1261): Osmoprotectant uptake system permease protein yehW [K05845, K05846]
  yehX (CHRYMOREF3P_1262): putative transporter subunit: ATP-binding component of ABC superfamily transporter [K05847; EC 7.6.2.9]
  CHRYMOREF3P_0118: MCE family protein [K02067]
  CHRYMOREF3P_2643: Phospholipid/cholesterol/gamma-HCH transport system substrate-binding protein [K02067]
  CHRYMOREF3P_0120: ABC transporter permease [K02066]
  CHRYMOREF3P_2658: ABC transporter permease [K02066]
  CHRYMOREF3P_0119: ATP-binding cassette domain-containing protein [K02065]
  CHRYMOREF3P_2659: Methionine ABC transporter ATP-binding protein [K02065]
  metQ (CHRYMOREF3P_1375): DL-methionine transporter subunit; periplasmic-binding component of ABC superfamily [K02073]
  metI (CHRYMOREF3P_1374): DL-methionine transporter subunit; membrane component protein of ABC superfamily [K02072]
  metN (CHRYMOREF3P_1373): DL-methionine transporter subunit; ATP-binding component of ABC superfamily [K02071]
  CHRYMOREF3P_3247: Transport permease protein [K09690]
  CHRYMOREF3P_3246: Polysaccharide ABC transporter, ATP-binding protein [K09691; EC 7.5.2.14]
  CHRYMOREF3P_3978: conserved membrane protein of unknown function [K20461]
  bcrA (CHRYMOREF3P_3979): Bacitracin transport ATP-binding protein BcrA [K20459]
  lolE (CHRYMOREF3P_1704): Lipoprotein-releasing system transmembrane protein lolE [K09808]
  CHRYMOREF3P_3660: Permease [K09808]
  lolD (CHRYMOREF3P_0045): Lipoprotein-releasing system ATP-binding protein LolD [K09810; EC 7.6.2.-]
  CHRYMOREF3P_0288: YjgP/YjgQ family permease [K07091]
  CHRYMOREF3P_3144: Lipopolysaccharide export system permease protein [K11720]
  lptB (CHRYMOREF3P_1851): LPS export ABC transporter ATP-binding protein [K06861; EC 7.5.2.5]
  CHRYMOREF3P_4405: Cell division protein FtsX [K09811]
  ftsE (CHRYMOREF3P_2431): Cell division ATP-binding protein FtsE [K09812]
  msbA (CHRYMOREF3P_3157): Lipid A export ATP-binding/permease protein MsbA [K11085; EC 7.5.2.6]
  CHRYMOREF3P_2394: ATP-binding cassette subfamily B protein [K18889]
  CHRYMOREF3P_2272: ABC-type multidrug transport system fused ATPase/permease subunit [K18890]

The pathway described above: ABC transporters - Chryseobacterium sp. JV274
KEGG pathway chrj02010
Class: Environmental Information Processing > Membrane transport
